De Novo Triacylglycerol Biosynthesis TG(24:0/20:1(11Z)/16:1(9Z)) (SMP0020305, PW021180)

Organism: Homo sapiens
Category: Metabolic

Description
A triglyceride (TG, triacylglycerol, TAG, or triacylglyceride) is an ester derived from glycerol and three fatty acids. Triglycerides are the main constituents of body fat in humans and other animals, as well as vegetable fat. They are also present in the blood to enable the bidirectional transference of adipose fat and blood glucose from the liver, and are a major component of human skin oils. (Wikipedia) De novo biosynthesis of triglycerides is also known as the phosphatidic acid pathway, and it is mainly associated with the liver and adipose tissue. All membrane-localized enzymes are coloured dark green in the image. First, dihydroxyacetone phosphate (or glycerone phosphate) from glycolysis is used by the cytosolic enzyme glycerol-3-phosphate dehydrogenase [NAD(+)] to synthesize sn-glycerol 3-phosphate. Second, the mitochondrial outer membrane enzyme glycerol-3-phosphate acyltransferase esterifies an acyl-group to the sn-1 position of sn-glycerol 3-phosphate to form 1-acyl-sn-glycerol 3-phosphate (lysophosphatidic acid or LPA). The next three steps are localized to the endoplasmic reticulum membrane. The enzyme 1-acyl-sn-glycerol-3-phosphate acyltransferase converts LPA into phosphatidic acid (1,2-diacyl-sn-glycerol 3-phosphate) by esterifying an acyl-group to the sn-2 position of the glycerol backbone. Next, magnesium-dependent phosphatidate phosphatase catalyzes the conversion of phosphatidic acid into diacylglycerol. Last, the enzyme diacylglycerol O-acyltransferase synthesizes triacylglycerol from diacylglycerol and a fatty acyl-CoA.

Proteins
Glycerol-3-phosphate acyltransferase 1, mitochondrial (GPAM, Q9HCL2); Glycerol-3-phosphate dehydrogenase [NAD(+)], cytoplasmic (GPD1, P21695); 1-acyl-sn-glycerol-3-phosphate acyltransferase alpha (AGPAT1, Q99943); Diacylglycerol O-acyltransferase 1 (DGAT1, O75907); Phosphatidate phosphatase LPIN1 (LPIN1, Q14693)

Metabolites
Coenzyme A; DG(24:0/20:1(11Z)/0:0); Dihydroxyacetone phosphate; Glycerol 3-phosphate; Gondoyl-CoA; Hydrogen Ion; LPA(24:0/0:0); NAD; NADH; PA(24:0/20:1(11Z)); Palmitoleyl-CoA; Phosphate; TG(24:0/20:1(11Z)/16:1(9Z)); Tetracosanoyl-CoA; Water

Steps
1. NADH + Dihydroxyacetone phosphate + Hydrogen Ion => NAD + Glycerol 3-phosphate; enzyme: Glycerol-3-phosphate dehydrogenase [NAD(+)], cytoplasmic (GPD1)
2. Tetracosanoyl-CoA + Glycerol 3-phosphate => Coenzyme A + LPA(24:0/0:0); enzyme: Glycerol-3-phosphate acyltransferase 1, mitochondrial (GPAM)
3. Gondoyl-CoA + LPA(24:0/0:0) => Coenzyme A + PA(24:0/20:1(11Z)); enzyme: 1-acyl-sn-glycerol-3-phosphate acyltransferase alpha (AGPAT1)
4. Water + PA(24:0/20:1(11Z)) => Phosphate + DG(24:0/20:1(11Z)/0:0); enzyme: Phosphatidate phosphatase LPIN1 (LPIN1)
5. Palmitoleyl-CoA + DG(24:0/20:1(11Z)/0:0) => Coenzyme A + TG(24:0/20:1(11Z)/16:1(9Z)); enzyme: Diacylglycerol O-acyltransferase 1 (DGAT1)

Linked pathways
Glycolysis via Dihydroxyacetone phosphate

References
PMID 18238778, PMID 21873652, PMID 16214399, PMID 8944226, PMID 24549054, PMID 7772607, PMID 14702039, PMID 17974005